Lactobacillus fructivorans strain DSM 20350 (Tjmoutinho/Lactobacillus): Purine metabolism
Organism: Fructilactobacillus fructivorans
33 reactions and 26 genes.
The model file names no subsystems; reactions are grouped by the subsystem or pathway that their identifiers have in BiGG, VMH, KEGG or MetaCyc, so a group may be only a fragment of its pathway.

1. ATP phosphohydrolase (protein-secreting) (rxn00062_c), EC 3.6.1.15, 3.6.1.3, 3.6.1.5
   H2O + ATP → ADP + Phosphate + H+  (cytosol)
   Genes: 1614_._10_._peg_._1009 or 1614_._10_._peg_._1171

2. guanosine-3',5'-bis(diphosphate) 3'-diphosphohydrolase (rxn00242_c), EC 3.1.7.2
   H2O + Guanosine 3',5'-bis(diphosphate) → PPi + GDP  (cytosol)
   Genes: 1614_._10_._peg_._6

3. ATP:AMP phosphotransferase (rxn00097_c), EC 2.7.4.3
   ATP + AMP + H+ ⇌ 2 ADP  (cytosol)
   Genes: 1614_._10_._peg_._1274

4. ATP:deoxyguanosine 5'-phosphotransferase (rxn01444_c), EC 2.7.1.113
   ATP + Deoxyguanosine ⇌ ADP + H+ + dGMP  (cytosol)
   Genes: ((1614_._10_._peg_._401 or 1614_._10_._peg_._656) and (1614_._10_._peg_._401 or 1614_._10_._peg_._656)) or (1614_._10_._peg_._401 or 1614_._10_._peg_._656)

5. ATP:(d)GMP phosphotransferase (rxn01509_c), EC 2.7.4.12, 2.7.4.8
   ATP + H+ + dGMP ⇌ ADP + dGDP  (cytosol)
   Genes: 1614_._10_._peg_._129 or 1614_._10_._peg_._129

6. Adenosine ribohydrolase (rxn00927_c), EC 3.2.2.1, 3.2.2.7, 3.2.2.8
   H2O + Adenosine ⇌ D-Ribose + Adenine  (cytosol)
   Genes: 1614_._10_._peg_._496

7. Xanthosine ribohydrolase (rxn01545_c), EC 3.2.2.1, 3.2.2.8
   H2O + Xanthosine ⇌ D-Ribose + XAN  (cytosol)
   Genes: 1614_._10_._peg_._496

8. Inosine ribohydrolase (rxn01299_c), EC 3.2.2.1, 3.2.2.2, 3.2.2.8
   H2O + Inosine ⇌ D-Ribose + HYXN  (cytosol)
   Genes: 1614_._10_._peg_._496

9. Guanosine ribohydrolase (rxn01226_c), EC 3.2.2.1, 3.2.2.8
   H2O + Guanosine ⇌ D-Ribose + Guanine  (cytosol)
   Genes: 1614_._10_._peg_._496

10. GMP:diphosphate 5-phospho-alpha-D-ribosyltransferase (rxn00915_c), EC 2.4.2.22, 2.4.2.7, 2.4.2.8
   PRPP + Guanine → PPi + H+ + GMP  (cytosol)
   Genes: 1614_._10_._peg_._1051

11. inosine-5'-phosphate:NADP+ oxidoreductase (aminating) (rxn00837_c), EC 1.6.6.8, 1.7.1.7
   NADPH + 2 H+ + GMP → NADP + NH3 + IMP  (cytosol)
   Genes: 1614_._10_._peg_._933

12. IMP:L-aspartate ligase (GDP-forming) (rxn00838_c), EC 6.3.4.4
   GTP + L-Aspartate + IMP → Phosphate + GDP + 2 H+ + Adenylosuccinate  (cytosol)
   Genes: 1614_._10_._peg_._430

13. N6-(1,2-dicarboxyethyl)AMP AMP-lyase (fumarate-forming) (rxn00800_c), EC 4.3.2.2
   Adenylosuccinate ⇌ AMP + Fumarate  (cytosol)
   Genes: 1614_._10_._peg_._432 or 1614_._10_._peg_._432

14. 1-(5'-Phosphoribosyl)-5-amino-4-(N-succinocarboxamide)-imidazole AMP-lyase (rxn03136_c), EC 4.3.2.2
   SAICAR ⇌ H+ + Fumarate + AICAR  (cytosol)
   Genes: 1614_._10_._peg_._432 or 1614_._10_._peg_._432

15. IMP:NAD+ oxidoreductase (rxn00834_c), EC 1.1.1.205
   H2O + NAD + IMP ⇌ NADH + H+ + XMP  (cytosol)
   Genes: 1614_._10_._peg_._1345

16. Xanthosine-5'-phosphate:L-glutamine amido-ligase (AMP-forming) (rxn00917_c), EC 6.3.5.2
   H2O + ATP + L-Glutamine + XMP → PPi + AMP + L-Glutamate + 3 H+ + GMP  (cytosol)

17. ATP:GMP phosphotransferase (rxn00239_c), EC 2.7.4.8
   ATP + H+ + GMP ⇌ ADP + GDP  (cytosol)
   Genes: 1614_._10_._peg_._129 or 1614_._10_._peg_._129

18. IMP:diphosphate phospho-D-ribosyltransferase (rxn00836_c), EC 2.4.2.8
   PRPP + HYXN → PPi + H+ + IMP  (cytosol)
   Genes: 1614_._10_._peg_._1051

19. XMP:pyrophosphate phosphoribosyltransferase (rxn01544_c), EC 2.4.2.22, 2.4.2.8
   PRPP + XAN → PPi + H+ + XMP  (cytosol)
   Genes: 1614_._10_._peg_._1051 or 1614_._10_._peg_._1247

20. Adenine aminohydrolase (rxn00926_c), EC 3.5.4.2
   H2O + H+ + Adenine → NH3 + HYXN  (cytosol)
   Genes: 1614_._10_._peg_._715

21. AMP:diphosphate phospho-D-ribosyltransferase (rxn00139_c), EC 2.4.2.7, 2.4.2.8
   PRPP + Adenine → PPi + AMP + H+  (cytosol)
   Genes: 1614_._10_._peg_._580

22. ADPribose ribophosphohydrolase (rxn00775_c), EC 3.6.1.-, 3.6.1.13, 3.6.1.21
   H2O + ADPribose → AMP + 2 H+ + ribose-5-phosphate  (cytosol)
   Genes: 1614_._10_._peg_._536

23. ATP:deoxyadenosine 5'-phosphotransferase (rxn01508_c), EC 2.7.1.76
   ATP + Deoxyadenosine ⇌ ADP + H+ + dAMP  (cytosol)
   Genes: (1614_._10_._peg_._401 or 1614_._10_._peg_._656) and (1614_._10_._peg_._401 or 1614_._10_._peg_._656)

24. ATP:dAMP phosphotransferase (rxn01127_c), EC 2.7.4.11, 2.7.4.3
   ATP + H+ + dAMP ⇌ ADP + dADP  (cytosol)
   Genes: 1614_._10_._peg_._1274

25. 2'-Deoxyadenosine 5'-diphosphate:oxidized-thioredoxin 2'-oxidoreductase (rxn05231_c), EC 1.17.4.1
   ADP + trdrd → H2O + dADP + trdox  (cytosol)
   Genes: 1614_._10_._peg_._647 and 1614_._10_._peg_._693 and 1614_._10_._peg_._694

26. ATP:GTP 3'-diphosphotransferase (rxn00303_c), EC 2.7.6.5
   ATP + GTP ⇌ AMP + 2 H+ + Guanosine 5'-triphosphate,3'-diphosphate  (cytosol)
   Genes: 1614_._10_._peg_._6 or 1614_._10_._peg_._508

27. 2',3'-Cyclic AMP 3'-nucleotidohydrolase (rxn02521_c), EC 3.1.4.16
   H2O + 2',3'-Cyclic AMP → H+ + 3'-AMP  (cytosol)
   Genes: 1614_._10_._peg_._323 or 1614_._10_._peg_._678

28. 2',3'-Cyclic GMP 3'-nucleotidohydrolase (rxn03483_c), EC 3.1.4.16
   H2O + 2',3'-Cyclic GMP → H+ + Gp  (cytosol)
   Genes: 1614_._10_._peg_._323 or 1614_._10_._peg_._678

29. ATP:adenosine 5'-phosphotransferase (rxn00134_c), EC 2.7.1.20, 2.7.1.74
   ATP + Adenosine ⇌ ADP + AMP + H+  (cytosol)
   Genes: 1614_._10_._peg_._173

30. 2'-Deoxyguanosine 5'-diphosphate:oxidized-thioredoxin 2'-oxidoreductase (rxn05233_c), EC 1.17.4.1
   GDP + trdrd → H2O + dGDP + trdox  (cytosol)
   Genes: 1614_._10_._peg_._647 and 1614_._10_._peg_._693 and 1614_._10_._peg_._694

31. ATP:carbamate phosphotransferase (rxn00114_c), EC 2.7.2.2
   ATP + CO2 + NH3 ⇌ ADP + 2 H+ + Carbamoylphosphate  (cytosol)
   Genes: 1614_._10_._peg_._1140

32. 5-Hydroxyisourate amidohydrolase (rxn04453_c), EC 3.5.2.17
   H2O + 5-Hydroxyisourate → H+ + 5-Hydroxy-2-oxo-4-ureido-2,5-dihydro-1H-imidazole-5-carboxylate  (cytosol)
   Genes: 1614_._10_._peg_._1079

33. rxn04457 (rxn04457_c)
   5-Hydroxy-2-oxo-4-ureido-2,5-dihydro-1H-imidazole-5-carboxylate → CO2 + (R)-Allantoin  (cytosol)